AGORA2 Salmonella enterica subsp enterica serovar Enteritidis str 642046 4 7: Lysine metabolism
Organism: Salmonella enterica subsp enterica serovar Enteritidis str 642046 4 7
22 reactions and 25 genes.

- 2-oxoadipate(2-) + CoA + NAD+ → CO2 + glutaryl-CoA(5-) + NADH in the cytosol. 2-oxodipate:lipoamide 2-oxidoreductase(decarboxylating and acceptor-succinylating), encoded by WP_000972965.1.
- N2-Acetyl-L-aminoadipyl-delta-phosphate + NADPH → N2-Acetyl-L-aminoadipate semialdehyde + NADP+ + phosphate in the cytosol. Lysine biosynthesis AAA pathway 2/AcetylCoA to Lysine, encoded by WP_000799940.1 or WP_001289141.1 or SEEE4647_RS31535.
- H2O + Lysopine + NADP+ ⇌ H+ + L-lysine + NADPH + Pyruvate in the cytosol. N2-(D-1-carboxylethyl)-L-lysine:NADP+ oxidoreductase (L-lysine-forming), encoded by WP_000412192.1 or SEEE4647_RS45030.
- L-lysine ⇌ (3S)-3,6-Diaminohexanoate in the cytosol. Lysine 2,3-aminomutase (EC 5.4.3.2), encoded by SEEE4647_RS35645.
- H+ + L-lysine → 1,5-Diaminopentane + CO2 in the cytosol. lysine decarboxylase (EC 4.1.1.18), encoded by (WP_001278580.1 or WP_000978691.1) or SEEE4647_RS29095 or SEEE4647_RS30460.
- 1,5-Diaminopentane + 2-Oxoglutarate → L-glutamate + H2O + H+ + Piperideine in the cytosol. Cadaverine aminotranferase, no gene assigned.
- 5-Aminopentanoate + 2-Oxoglutarate ⇌ L-glutamate + 5-Oxopentanoate in the cytosol. 5-aminopentanoate:2-oxoglutarate aminotransferase (EC 2.6.1.48), no gene assigned.
- 2-Oxoglutarate + N-Succinyl-LL-2,6-diaminoheptanedioate ⇌ L-glutamate + N-Succinyl-2-L-amino-6-oxoheptanedioate in the cytosol. succinyldiaminopimelate transaminase (EC 2.6.1.17), encoded by 984219.3.1620_8.peg.
- H2O + NAD+ + 5-Oxopentanoate ⇌ Glutarate + 2 H+ + NADH in the cytosol. glutarate-semialdehyde:NAD+ oxidoreductase (EC 1.2.1.20), no gene assigned.
- ATP + CoA + Glutarate → ADP + glutaryl-CoA(5-) + phosphate in the cytosol. glutaryl-CoA synthetase (EC 6.2.1.6), no gene assigned.
- 2 H2O + NAD+ + Piperideine → 5-Aminopentanoate + H+ + NADH in the cytosol. Piperideine dehydrogenase (EC 1.5.1), no gene assigned.
- L-lysine ⇌ D-lysine in the cytosol. Lysine racemase, encoded by SEEE4647_RS36745 or SEEE4647_RS25865.
- D-lysine ⇌ 2,5-Diaminohexanoate in the cytosol. D-2,6-Diaminohexanoic acid 5,6-aminomutase, encoded by WP_000045262.1.
- L-Aspartate 4-semialdehyde + Pyruvate ⇌ 4-hydroxy-tetrahydrodipicolinate + H2O + H+ in the cytosol. 4-hydroxy-tetrahydrodipicolinate synthase, encoded by 984219.3.1084.peg.
- 4-hydroxy-tetrahydrodipicolinate + H+ + NADH ⇌ H2O + NAD+ + 2,3,4,5-Tetrahydrodipicolinate in the cytosol. 4-hydroxy-tetrahydrodipicolinate reductase, encoded by 984219.3.1120.peg.
- H2O + Succinyl-CoA + 2,3,4,5-Tetrahydrodipicolinate → CoA + N-Succinyl-2-L-amino-6-oxoheptanedioate in the cytosol. tetrahydrodipicolinate succinylase (EC 2.3.1.117), encoded by 984219.3.1288.peg.
- H2O + N6-Acetyl-LL-2,6-diaminoheptanedioate ⇌ LL-2,6-Diaminoheptanedioate + Acetate in the cytosol. N-acetyl-L,L-diaminopimelate deacetylase (EC 3.5.1.47), encoded by 984219.3.255_17.peg.
- LL-2,6-Diaminoheptanedioate ⇌ meso-2,6-Diaminoheptanedioate in the cytosol. diaminopimelate epimerase (EC 5.1.1.7), encoded by WP_001160671.1 or SEEE4647_RS25690.
- meso-2,6-Diaminoheptanedioate + H+ → CO2 + L-lysine in the cytosol. diaminopimelate decarboxylase (EC 4.1.1.20), encoded by 984219.3.2856_21.peg or 984219.3.62_21.peg.
- S-Adenosyl-L-methionine + Peptidyl-L-lysine → Protein N6-Methyl-L-Lysine + S-Adenosyl-L-homocysteine in the cytosol. HMR 6975 (EC 2.1.1.43), encoded by SEEE4647_RS43070.
- Protein N6-Methyl-L-Lysine + S-Adenosyl-L-methionine → Protein N6,N6-dimethyl-L-lysine + S-Adenosyl-L-homocysteine in the cytosol. S-Adenosyl-L-Methionine:Cytochrome-C-L-Lysine N6-Methyltransferase (EC 2.1.1.43), encoded by SEEE4647_RS43070.
- H2O + N-Succinyl-LL-2,6-diaminoheptanedioate → LL-2,6-Diaminoheptanedioate + Succinate in the cytosol. succinyl-diaminopimelate desuccinylase (EC 3.5.1.18), encoded by 984219.3.1090.peg.

Genes: WP_000972965.1, 984219.3.1120.peg, 984219.3.1084.peg, WP_000799940.1, WP_001289141.1, SEEE4647_RS31535, WP_000412192.1, SEEE4647_RS45030, WP_000045262.1, 984219.3.255_17.peg, 984219.3.2856_21.peg, 984219.3.62_21.peg, WP_001160671.1, SEEE4647_RS25690, SEEE4647_RS43070, SEEE4647_RS35645, WP_001278580.1, WP_000978691.1, SEEE4647_RS29095, SEEE4647_RS30460, SEEE4647_RS36745, SEEE4647_RS25865, 984219.3.1090.peg, 984219.3.1620_8.peg, 984219.3.1288.peg